One subsystem of iAZ900 (updated from PMID: 21190580 with breaking some cycles) (auz107/DS_Lab), a genome-scale metabolic model of Saccharomyces cerevisiae S288C: 83 reactions and 30 genes.

- AMP + ATP <-> 2 ADP in the cytosol. adenylate kinase (EC 2.7.4.3), encoded by ADK1.
- AMP + ATP <-> 2 ADP in the mitochondria. adenylate kinase mitochondrial (EC 2.7.4.3), encoded by ADK2.
- AMP + GTP <-> ADP + GDP in the cytosol. adentylate kinase GTP (EC 2.7.4.10, 2.7.4.4), encoded by ADK1. Closed in the default model.
- AMP + GTP <-> ADP + GDP in the mitochondria. adentylate kinase GTP (EC 2.7.4.10, 2.7.4.4), encoded by ADK2.
- AMP + ITP <-> ADP + IDP in the mitochondria. adentylate kinase ITP mitochondrial (EC 2.7.4.3), encoded by ADK2.
- AMP + H2O -> Adenine + alpha D Ribose 5 phosphate in the cytosol. AMP nucleosidase (EC 3.2.2.4), encoded by AMD1 or YBR284W or YJL070C.
- Adenine + H + H2O -> Hypoxanthine + Ammonium in the cytosol. adenine deaminase (EC 3.5.4.2), encoded by AAH1.
- Hypoxanthine + 5 Phospho alpha D ribose 1 diphosphate -> IMP + Diphosphate in the cytosol. hypoxanthine phosphoribosyltransferase Hypoxanthine (EC 2.4.2.8), encoded by HPT1.
- H2O + IMP -> Inosine + Phosphate in the cytosol. 5 nucleotidase IMP (EC 3.1.3.5), encoded by ISN1.
- ATP + Inosine -> ADP + H + IMP in the cytosol. insosine kinase (EC 2.7.1.73), no gene assigned.
- Inosine + Phosphate <-> Hypoxanthine + alpha D Ribose 1 phosphate in the cytosol. purine nucleoside phosphorylase Inosine (EC 2.4.2.1), encoded by PNP1.
- Deoxyinosine + Phosphate <-> 2 Deoxy D ribose 1 phosphate + Hypoxanthine in the cytosol. purine nucleoside phosphorylase Deoxyinosine (EC 2.4.2.1), encoded by PNP1.
- Deoxyadenosine + Phosphate <-> 2 Deoxy D ribose 1 phosphate + Adenine in the cytosol. purine nucleoside phosphorylase Deoxyadenosine (EC 2.4.2.1), encoded by PNP1.
- Deoxyguanosine + Phosphate <-> 2 Deoxy D ribose 1 phosphate + Guanine in the cytosol. purine nucleoside phosphorylase Deoxyguanosine (EC 2.4.2.1), encoded by PNP1.
- Guanine + H + H2O -> Ammonium + Xanthine in the cytosol. guanine deaminase (EC 3.5.4.3), encoded by GUD1.
- Phosphate + Xanthosine <-> alpha D Ribose 1 phosphate + Xanthine in the cytosol. purine nucleoside phosphorylase Xanthosine (EC 2.4.2.1), encoded by PNP1.
- Adenosine + Phosphate <-> Adenine + alpha D Ribose 1 phosphate in the cytosol. purine nucleoside phosphorylase Adenosine (EC 2.4.2.1), encoded by PNP1.
- Adenine + 5 Phospho alpha D ribose 1 diphosphate <-> AMP + Diphosphate in the cytosol. adenine phosphoribosyltransferase (EC 2.4.2.7), encoded by APT1 or APT2.
- Guanosine + Phosphate <-> Guanine + alpha D Ribose 1 phosphate in the cytosol. purine nucleoside phosphorylase Guanosine (EC 2.4.2.1), encoded by PNP1.
- Guanine + 5 Phospho alpha D ribose 1 diphosphate -> GMP + Diphosphate in the cytosol. guanine phosphoribosyltransferase (EC 2.4.2.8), encoded by HPT1.
- GMP + H2O -> Guanosine + Phosphate in the cytosol. 5 nucleotidase GMP (EC 3.1.3.5), no gene assigned.
- Guanosine + H2O -> Guanine + D Ribose in the cytosol. gnnuc (EC 3.2.2.1, 3.2.2.8), encoded by URH1.
- ATP + Guanosine -> ADP + GMP + H in the cytosol. guanosine kinase (EC 2.7.1.73), no gene assigned.
- Phosphate + Uridine <-> alpha D Ribose 1 phosphate + Uracil in the cytosol. pyrimidine nucleoside phosphorylase uracil (EC 2.4.2.2), no gene assigned.
- 5 Phospho alpha D ribose 1 diphosphate + Xanthine -> Diphosphate + Xanthosine 5 phosphate in the cytosol. xanthine phosphoribosyltransferase (EC 2.4.2.22), encoded by XPT1.
- H2O + Xanthosine 5 phosphate -> Phosphate + Xanthosine in the cytosol. 5 nucleotidase XMP (EC 3.1.3.5), no gene assigned.
- ATP + 2 H2O -> AMP + 2 H + 2 Phosphate in the cytosol. ATP diphosphohydrolase (EC 3.6.1.5), encoded by YND1.
- ATP + H2O -> ADP + H + Phosphate in the cytosol. ATP maintenance requirement (EC 3.6.1.15, 3.6.1.3, 3.6.1.5), no gene assigned.
- CMP + H2O -> Cytosine + alpha D Ribose 5 phosphate in the cytosol. CMP nucleosidase (EC 3.2.2.10), no gene assigned.
- ATP + CMP <-> ADP + CDP in the cytosol. cytidylate kinase CMP (EC 2.7.4.14), no gene assigned.
- ATP + CDP <-> ADP + CTP in the cytosol. nucleoside diphosphate kinase ATPCDP (EC 2.7.4.6), encoded by YNK1.
- CTP + Reduced thioredoxin -> dCTP + H2O + Oxidized thioredoxin in the cytosol. ribonucleoside triphosphate reductase CTP (EC 1.17.4.2), encoded by TRX2 or TRX1.
- dCTP + H + H2O -> dUTP + Ammonium in the cytosol. dCTP deaminase (EC 3.5.4.13), encoded by DCD1.
- ATP + dUDP <-> ADP + dUTP in the cytosol. nucleoside diphosphate kinase ATPdUDP (EC 2.7.4.6), encoded by YNK1.
- ATP + dCDP <-> ADP + dCTP in the cytosol. nucleoside diphosphate kinase ATPdCDP (EC 2.7.4.6), encoded by YNK1.
- CDP + Reduced thioredoxin -> dCDP + H2O + Oxidized thioredoxin in the cytosol. ribonucleoside diphosphate reductase CDP (EC 1.17.4.1), encoded by ((RNR1 and RNR2) and TRX1) or ((RNR1 and RNR2) and TRX2).
- ATP + dCMP <-> ADP + dCDP in the cytosol. cytidylate kinase dCMP (EC 2.7.4.14), no gene assigned. Closed in the default model.
- ATP + dAMP <-> ADP + dADP in the cytosol. deoxyadenylate kinase (EC 2.7.4.11), no gene assigned.
- ATP + dADP <-> ADP + dATP in the cytosol. nucleoside diphosphate kinase ATPdADP (EC 2.7.4.6), encoded by YNK1.
- ATP + dTMP <-> ADP + dTDP in the cytosol. dTMP kinase (EC 2.7.4.9), encoded by CDC8.
- ATP + dTDP <-> ADP + dTTP in the cytosol. nucleoside diphosphate kinase ATPdTDP (EC 2.7.4.6), encoded by YNK1.
- GTP + 2 H2O -> GMP + 2 H + 2 Phosphate in the cytosol. GTP diphosphohydrolase (EC 3.6.1.5), encoded by YND1.
- ADP + H2O -> AMP + H + Phosphate in the cytosol. nucleoside diphosphatase ADP (EC 3.6.1.6), encoded by YND1.
- GDP + H2O -> GMP + H + Phosphate in the cytosol. nucleoside diphosphatase GDP (EC 3.6.1.6), encoded by YND1.
- GDP + H2O -> GMP + H + Phosphate in the Golgi_Apparatus. nucleoside diphosphatase GDP Golgi (EC 3.6.1.6), encoded by GDA1.
- H2O + UDP -> H + Phosphate + UMP in the cytosol. nucleoside diphosphatase UDP (EC 3.6.1.6), encoded by YND1.
- H2O + UMP -> Phosphate + Uridine in the cytosol. 5 nucleotidase UMP (EC 3.1.3.5), encoded by SDT1.
- ATP + UMP <-> ADP + UDP in the cytosol. UMP kinase (EC 2.7.4.14), encoded by URA6.
- ATP + GDP <-> ADP + GTP in the cytosol. nucleoside diphosphate kinase ATPGDP (EC 2.7.4.6), encoded by YNK1.
- ATP + UDP <-> ADP + UTP in the cytosol. nucleoside diphosphate kinase ATPUDP (EC 2.7.4.6), encoded by YNK1.
- Reduced thioredoxin + UTP -> dUTP + H2O + Oxidized thioredoxin in the cytosol. ribonucleoside triphosphate reductase UTP (EC 1.17.4.2), encoded by TRX1 or TRX2.
- 2 H2O + UTP -> 2 H + 2 Phosphate + UMP in the cytosol. UTP diphosphohydrolase (EC 3.6.1.5), encoded by YND1.
- dUMP + H2O -> Deoxyuridine + Phosphate in the cytosol. 5 nucleotidase dUMP (EC 3.1.3.5), no gene assigned.
- dCMP + H2O -> Deoxycytidine + Phosphate in the cytosol. 5 nucleotidase dCMP (EC 3.1.3.5), no gene assigned.
- Deoxycytidine + H + H2O -> Deoxyuridine + Ammonium in the cytosol. deoxycytidine deaminase (EC 3.5.4.14), encoded by CDD1.
- CMP + H2O -> Cytidine + Phosphate in the cytosol. 5 nucleotidase CMP (EC 3.1.3.5), encoded by SDT1.
- Cytidine + GTP -> CMP + GDP + H in the cytosol. cytidine kinase GTP (EC 2.7.1.213, 2.7.1.48), encoded by URK1.
- dTMP + H2O -> Phosphate + Thymidine in the cytosol. 5 nucleotidase dTMP (EC 3.1.3.5), no gene assigned.
- dAMP + H2O -> Deoxyadenosine + Phosphate in the cytosol. 5 nucleotidase dAMP (EC 3.1.3.5), no gene assigned.
- Deoxyadenosine + H + H2O -> Deoxyinosine + Ammonium in the cytosol. Deoxyadenosine deaminase (EC 3.5.4.4), encoded by AAH1.
- AMP + H2O -> Adenosine + Phosphate in the cytosol. 5 nucleotidase AMP (EC 3.1.3.5), no gene assigned.
- Adenosine + H + H2O -> Inosine + Ammonium in the cytosol. Adenosine deaminase (EC 3.5.4.4), encoded by AAH1.
- Adenosine + ATP -> ADP + AMP + H in the cytosol. adenosine kinase (EC 2.7.1.20), encoded by ADO1.
- Adenosine + H2O -> Adenine + D Ribose in the cytosol. adenosine hydrolase (EC 3.2.2.8), encoded by URH1.
- GTP + H2O -> GDP + H + Phosphate in the cytosol. nucleoside triphosphatase GTP (EC 3.6.1.15), no gene assigned.
- ADP + Reduced thioredoxin -> dADP + H2O + Oxidized thioredoxin in the cytosol. ribonucleoside diphosphate reductase ADP (EC 1.17.4.1), encoded by ((RNR3 and RNR2) and TRX1) or ((RNR3 and RNR2) and TRX2) or ((RNR1 and RNR2) and TRX1) or ((RNR1 and RNR2) and TRX2).
- ADP + Reduced thioredoxin -> dADP + H2O + Oxidized thioredoxin in the nucleus. ribonucleoside diphosphate reductase nuclear (EC 1.17.4.1), encoded by ((RNR4 and RNR3) and TRX1) or ((RNR4 and RNR3) and TRX2) or ((RNR1 and RNR4) and TRX1) or ((RNR1 and RNR4) and TRX2).
- GDP + Reduced thioredoxin -> dGDP + H2O + Oxidized thioredoxin in the cytosol. ribonucleoside diphosphate reductase GDP (EC 1.17.4.1), encoded by ((RNR1 and RNR2) and TRX1) or ((RNR1 and RNR2) and TRX2).
- dGDP + H2O -> dGMP + H + Phosphate in the cytosol. nucleoside diphosphatase dGDP (EC 3.6.1.6), no gene assigned.
- dGMP + H2O -> Deoxyguanosine + Phosphate in the cytosol. 5 nucleotidase dGMP (EC 3.1.3.5), no gene assigned.
- ATP + dGDP <-> ADP + dGTP in the cytosol. nucleoside diphosphate kinase ATPdGDP (EC 2.7.4.6), encoded by YNK1.
- dGTP + H2O -> dGDP + H + Phosphate in the cytosol. nucleoside triphosphatase dGTP (EC 3.6.1.15), no gene assigned.
- GDP + Reduced thioredoxin -> dGDP + H2O + Oxidized thioredoxin in the nucleus. ribonucleoside diphosphate reductase GDP nuclear (EC 1.17.4.1), encoded by ((RNR1 and RNR4) and TRX1) or ((RNR1 and RNR4) and TRX2).
- CDP + Reduced thioredoxin -> dCDP + H2O + Oxidized thioredoxin in the nucleus. ribonucleoside diphosphate reductase CDP nuclear (EC 1.17.4.1), encoded by ((RNR1 and RNR4) and TRX1) or ((RNR1 and RNR4) and TRX2).
- Reduced thioredoxin + UDP -> dUDP + H2O + Oxidized thioredoxin in the cytosol. ribonucleoside diphosphate reductase UDP (EC 1.17.4.1), encoded by ((RNR1 and RNR2) and TRX1) or ((RNR1 and RNR2) and TRX2).
- ATP + dUMP <-> ADP + dUDP in the cytosol. uridylate kinase dUMP (EC 2.7.4.13, 2.7.4.4, 2.7.4.9), encoded by URA6.
- Reduced thioredoxin + UDP -> dUDP + H2O + Oxidized thioredoxin in the nucleus. ribonucleoside diphosphate reductase UDP nuclear (EC 1.17.4.1), encoded by ((RNR1 and RNR4) and TRX1) or ((RNR1 and RNR4) and TRX2).
- ATP + dUMP <-> ADP + dUDP in the nucleus. uridylate kinase dUMP nuclear (EC 2.7.4.13, 2.7.4.4, 2.7.4.9), encoded by URA6.
- ATP + Reduced thioredoxin -> dATP + H2O + Oxidized thioredoxin in the cytosol. ribonucleoside triphosphate reductase ATP (EC 1.17.4.2), encoded by TRX1 or TRX2.
- GTP + Reduced thioredoxin -> dGTP + H2O + Oxidized thioredoxin in the cytosol. ribonucleoside triphosphate reductase GTP (EC 1.17.4.2), encoded by TRX1 or TRX2.
- ATP + UMP <-> ADP + UDP in the nucleus. UMP kinase nuclear (EC 2.7.4.14, 2.7.4.22, 2.7.4.4), encoded by URA6.
- AMP + ITP <-> ADP + IDP in the cytosol. adentylate kinase ITP, encoded by ADK1. Closed in the default model.
- ATP + IDP <-> ADP + ITP in the cytosol. nucleoside diphosphate kinase ATPIDP (EC 2.7.4.6), encoded by YNK1.

Genes: AAH1, ADK1, ADK2, ADO1, URH1, APT1, APT2, AMD1, YBR284W, YJL070C, YND1, URK1, DCD1, CDD1, CDC8, GUD1, HPT1, GDA1, YNK1, ISN1, SDT1, PNP1, RNR3, RNR2, TRX1, TRX2, RNR1, RNR4, URA6, XPT1

Subsystem: Nucleotide Salvage Pathway